# Biosynthesis of nucleotide sugars - Aeromonas rivuli
KEGG pathway ariv01250
Organism: Aeromonas rivuli (Prokaryotes > Bacteria > other Gammaproteobacteria > Aeromonas)
Projected from a reference pathway through KEGG orthologs, so not all of it need apply to this organism.
Class: Pathway map

UDP-MurNAc biosynthesis, Fru-6P => UDP-MurNAc (module M00995, complete in this genome)
Step 1: D-Fructose 6-phosphate => D-Glucosamine 6-phosphate. L-Glutamine + D-Fructose 6-phosphate <=> L-Glutamate + D-Glucosamine 6-phosphate (R00768, EC 2.6.1.16). Catalysed by glutamine---fructose-6-phosphate transaminase (isomerizing): glmS (KYK33_19950).
Step 2: D-Glucosamine 6-phosphate => alpha-D-Glucosamine 1-phosphate. alpha-D-Glucosamine 1-phosphate <=> D-Glucosamine 6-phosphate (R02060, EC 5.4.2.10). Catalysed by phosphoglucosamine mutase: glmM (KYK33_05580).
Step 3: alpha-D-Glucosamine 1-phosphate => N-Acetyl-alpha-D-glucosamine 1-phosphate. Acetyl-CoA + alpha-D-Glucosamine 1-phosphate <=> CoA + N-Acetyl-alpha-D-glucosamine 1-phosphate (R05332, EC 2.3.1.157). Catalysed by bifunctional UDP-N-acetylglucosamine pyrophosphorylase / glucosamine-1-phosphate N-acetyltransferase: glmU (KYK33_19975).
Step 4: N-Acetyl-alpha-D-glucosamine 1-phosphate => UDP-N-acetyl-alpha-D-glucosamine. UTP + N-Acetyl-alpha-D-glucosamine 1-phosphate <=> Diphosphate + UDP-N-acetyl-alpha-D-glucosamine (R00416, EC 2.7.7.23). Catalysed by bifunctional UDP-N-acetylglucosamine pyrophosphorylase / glucosamine-1-phosphate N-acetyltransferase: glmU.
Step 5: UDP-N-acetyl-alpha-D-glucosamine => UDP-N-acetyl-3-(1-carboxyvinyl)-D-glucosamine. Phosphoenolpyruvate + UDP-N-acetyl-alpha-D-glucosamine <=> UDP-N-acetyl-3-(1-carboxyvinyl)-D-glucosamine + Orthophosphate (R00660, EC 2.5.1.7). Catalysed by UDP-N-acetylglucosamine 1-carboxyvinyltransferase: murA (KYK33_02040).
Step 6: UDP-N-acetyl-3-(1-carboxyvinyl)-D-glucosamine => UDP-N-acetylmuramate. UDP-N-acetylmuramate + NAD+ <=> UDP-N-acetyl-3-(1-carboxyvinyl)-D-glucosamine + NADH + H+ (R03191, EC 1.3.1.98). Catalysed by UDP-N-acetylmuramate dehydrogenase: murB (KYK33_01005). Alternatively: UDP-N-acetylmuramate + NADP+ <=> UDP-N-acetyl-3-(1-carboxyvinyl)-D-glucosamine + NADPH + H+ (R03192, EC 1.3.1.98). Catalysed by UDP-N-acetylmuramate dehydrogenase: murB.

ADP-LDmanHep biosynthesis, sedoheptulose-7P => ADP-LDmanHep (module M00064, complete in this genome)
Step 1: Sedoheptulose 7-phosphate <=> D-glycero-beta-D-manno-Heptose 7-phosphate (R05645, EC 5.3.1.28). Catalysed by D-sedoheptulose 7-phosphate isomerase: lpcA (KYK33_07700).
Step 2: D-glycero-beta-D-manno-Heptose 7-phosphate => D-glycero-beta-D-manno-Heptose 1,7-bisphosphate. ATP + D-glycero-beta-D-manno-Heptose 7-phosphate <=> ADP + D-glycero-beta-D-manno-Heptose 1,7-bisphosphate (R05646, EC 2.7.1.167). Catalysed by D-beta-D-heptose 7-phosphate kinase / D-beta-D-heptose 1-phosphate adenosyltransferase: hldE (KYK33_02975).
Step 3: D-glycero-beta-D-manno-Heptose 1,7-bisphosphate => D-glycero-beta-D-manno-Heptose 1-phosphate. D-glycero-beta-D-manno-Heptose 1,7-bisphosphate + H2O <=> D-glycero-beta-D-manno-Heptose 1-phosphate + Orthophosphate (R05647, EC 3.1.3.82). Catalysed by D-glycero-D-manno-heptose 1,7-bisphosphate phosphatase: gmhB (KYK33_01125).
Step 4: D-glycero-beta-D-manno-Heptose 1-phosphate => ADP-D-glycero-beta-D-manno-heptose. ATP + D-glycero-beta-D-manno-Heptose 1-phosphate <=> Diphosphate + ADP-D-glycero-beta-D-manno-heptose (R05644, EC 2.7.7.70). Catalysed by D-beta-D-heptose 7-phosphate kinase / D-beta-D-heptose 1-phosphate adenosyltransferase: hldE.
Step 5: ADP-D-glycero-beta-D-manno-heptose <=> ADP-L-glycero-beta-D-manno-heptose (R05176, EC 5.1.3.20). Catalysed by ADP-L-glycero-D-manno-heptose 6-epimerase: rfaD (KYK33_19615).

CMP-KDO biosynthesis, ribulose-5P => CMP-KDO (module M00063, complete in this genome)
Step 1: D-Ribulose 5-phosphate => D-Arabinose 5-phosphate. D-Arabinose 5-phosphate <=> D-Ribulose 5-phosphate (R01530, EC 5.3.1.13). Catalysed by arabinose-5-phosphate isomerase: KYK33_02075.
Step 2: D-Arabinose 5-phosphate => 3-Deoxy-D-manno-octulosonate 8-phosphate. 3-Deoxy-D-manno-octulosonate 8-phosphate + Orthophosphate <=> Phosphoenolpyruvate + D-Arabinose 5-phosphate + H2O (R03254, EC 2.5.1.55). Catalysed by 2-dehydro-3-deoxyphosphooctonate aldolase (KDO 8-P synthase): kdsA (KYK33_15225).
Step 3: 3-Deoxy-D-manno-octulosonate 8-phosphate => 3-Deoxy-D-manno-octulosonate. 3-Deoxy-D-manno-octulosonate 8-phosphate + H2O <=> 3-Deoxy-D-manno-octulosonate + Orthophosphate (R03350, EC 3.1.3.45). Catalysed by 3-deoxy-D-manno-octulosonate 8-phosphate phosphatase (KDO 8-P phosphatase): kdsC (KYK33_02080).
Step 4: 3-Deoxy-D-manno-octulosonate => CMP-3-deoxy-D-manno-octulosonate. CTP + 3-Deoxy-D-manno-octulosonate <=> Diphosphate + CMP-3-deoxy-D-manno-octulosonate (R03351, EC 2.7.7.38). Catalysed by 3-deoxy-manno-octulosonate cytidylyltransferase (CMP-KDO synthetase): kdsB (KYK33_07915).

UDP-Glc biosynthesis, Glc => UDP-Glc (module M00549, complete in this genome)
Step 1: alpha-D-Glucose => alpha-D-Glucose 6-phosphate. ATP + alpha-D-Glucose <=> ADP + alpha-D-Glucose 6-phosphate (R01786, EC 2.7.1.2). Catalysed by glucokinase: glk (KYK33_13980). Alternatively: Polyphosphate + alpha-D-Glucose <=> Polyphosphate + alpha-D-Glucose 6-phosphate (R02189, EC 2.7.1.63). Catalysed by polyphosphate glucokinase: KYK33_16120.
Step 2: alpha-D-Glucose 6-phosphate => D-Glucose 1-phosphate. D-Glucose 1-phosphate <=> alpha-D-Glucose 6-phosphate (R00959, EC 5.4.2.2). Catalysed by phosphoglucomutase: pgm (KYK33_07535).
Step 3: D-Glucose 1-phosphate => UDP-glucose. UTP + D-Glucose 1-phosphate <=> Diphosphate + UDP-glucose (R00289, EC 2.7.7.9). Catalysed by UTP--glucose-1-phosphate uridylyltransferase: galU (KYK33_04255).

dTDP-L-Rha biosynthesis, Glc-1P => dTDP-L-Rha (module M00793, complete in this genome)
Step 1: D-Glucose 1-phosphate => dTDP-glucose. dTTP + D-Glucose 1-phosphate <=> Diphosphate + dTDP-glucose (R02328, EC 2.7.7.24). Catalysed by glucose-1-phosphate thymidylyltransferase: rfbA (KYK33_13530).
Step 2: dTDP-glucose => dTDP-4-oxo-6-deoxy-D-glucose. dTDP-glucose <=> dTDP-4-oxo-6-deoxy-D-glucose + H2O (R06513, EC 4.2.1.46). Catalysed by dTDP-glucose 4,6-dehydratase: rfbB (KYK33_13540).
Step 3: dTDP-4-oxo-6-deoxy-D-glucose <=> dTDP-4-dehydro-beta-L-rhamnose (R06514, EC 5.1.3.13). Catalysed by dTDP-4-dehydrorhamnose 3,5-epimerase: rfbC (KYK33_13445), rfbC (KYK33_13525).
Step 4: dTDP-4-dehydro-beta-L-rhamnose => dTDP-L-rhamnose. dTDP-L-rhamnose + NADP+ <=> dTDP-4-dehydro-beta-L-rhamnose + NADPH + H+ (R02777, EC 1.1.1.133). Catalysed by dTDP-4-dehydrorhamnose reductase: rfbD (KYK33_13535).

UDP-MurNAc biosynthesis, anhMurNAc => UDP-MurNAc (module M00996, complete in this genome)
Step 1: 1,6-Anhydro-N-acetyl-beta-muramate => N-Acetylmuramic acid 6-phosphate. ATP + 1,6-Anhydro-N-acetyl-beta-muramate + H2O <=> ADP + N-Acetylmuramic acid 6-phosphate (R12755, EC 2.7.1.170). Catalysed by anhydro-N-acetylmuramic acid kinase: KYK33_15120.
Step 2: N-Acetylmuramic acid 6-phosphate => N-Acetylmuramate. N-Acetylmuramic acid 6-phosphate + H2O <=> N-Acetylmuramate + Orthophosphate (R11785, EC 3.1.3.105). Catalysed by N-acetyl-D-muramate 6-phosphate phosphatase: KYK33_09860.
Step 3: N-Acetylmuramate => N-Acetylmuramic acid alpha-1-phosphate. N-Acetylmuramate + ATP <=> N-Acetylmuramic acid alpha-1-phosphate + ADP (R11024, EC 2.7.1.221). Catalysed by N-acetylmuramate 1-kinase: KYK33_05080.
Step 4: N-Acetylmuramic acid alpha-1-phosphate => UDP-N-acetylmuramate. N-Acetylmuramic acid alpha-1-phosphate + UTP <=> UDP-N-acetylmuramate + Diphosphate (R11025, EC 2.7.7.99). Catalysed by N-acetyl-alpha-D-muramate 1-phosphate uridylyltransferase: KYK33_05085.

UDP-QuiNAc biosynthesis, UDP-GlcNAc => UDP-QuiNAc (module M01009, complete in this genome)
Step 1: UDP-N-acetyl-alpha-D-glucosamine => UDP-2-acetamido-4-dehydro-2,6-dideoxyglucose. UDP-N-acetyl-alpha-D-glucosamine <=> UDP-2-acetamido-4-dehydro-2,6-dideoxyglucose + H2O (R10266, EC 4.2.1.135). Catalysed by UDP-N-acetylglucosamine 4,6-dehydratase: KYK33_13460.
Step 2: UDP-2-acetamido-4-dehydro-2,6-dideoxyglucose => UDP-2-acetamido-2,6-dideoxy-alpha-D-glucose. UDP-2-acetamido-4-dehydro-2,6-dideoxyglucose + NADPH + H+ <=> UDP-2-acetamido-2,6-dideoxy-alpha-D-glucose + NADP+ (R12556, EC 1.1.1.426). Catalysed by UDP-N-acetyl-alpha-D-quinovosamine dehydrogenase: KYK33_13470. Alternatively: UDP-2-acetamido-4-dehydro-2,6-dideoxyglucose + NADH + H+ <=> UDP-2-acetamido-2,6-dideoxy-alpha-D-glucose + NAD+ (R12760, EC 1.1.1.426). Catalysed by UDP-N-acetyl-alpha-D-quinovosamine dehydrogenase: KYK33_13470.

UDP-Gal biosynthesis, Gal => UDP-Gal (module M00554, complete in this genome)
Step 1: alpha-D-Galactose => alpha-D-Galactose 1-phosphate. ATP + alpha-D-Galactose <=> ADP + alpha-D-Galactose 1-phosphate (R01092, EC 2.7.1.6). Catalysed by galactokinase: galK (KYK33_18925).
Step 2: alpha-D-Galactose 1-phosphate => UDP-alpha-D-galactose. UDP-glucose + alpha-D-Galactose 1-phosphate <=> D-Glucose 1-phosphate + UDP-alpha-D-galactose (R00955, EC 2.7.7.12). Catalysed by UDPglucose--hexose-1-phosphate uridylyltransferase: KYK33_18920.

UDP-GlcA/GalA biosynthesis, UDP-Glc => UDP-GlcA => UDP-GalA (module M00999, complete in this genome)
Step 1: UDP-glucose => UDP-glucuronate. UDP-glucose + H2O + 2 NAD+ <=> UDP-glucuronate + 2 NADH + 2 H+ (R00286, EC 1.1.1.22). Catalysed by UDPglucose 6-dehydrogenase: KYK33_13440.
Step 2: UDP-glucuronate <=> UDP-D-galacturonate (R01385, EC 5.1.3.6). Catalysed by UDP-glucuronate 4-epimerase: KYK33_13435.

GDP-DDmanHep biosynthesis, sedoheptulose-7P => GDP-DDmanHep (module M01028, partly present)
Step 1: Sedoheptulose 7-phosphate <=> D-glycero-alpha-D-manno-Heptose 7-phosphate (R09769, EC 5.3.1.28). Catalysed by D-sedoheptulose 7-phosphate isomerase: lpcA.
Step 2: D-glycero-alpha-D-manno-Heptose 7-phosphate => D-glycero-alpha-D-manno-Heptose 1,7-bisphosphate. Reaction R09770. No gene is listed for this step.
Step 3: D-glycero-alpha-D-manno-Heptose 1,7-bisphosphate => D-glycero-alpha-D-manno-Heptose 1-phosphate. D-glycero-alpha-D-manno-Heptose 1,7-bisphosphate + H2O <=> D-glycero-alpha-D-manno-Heptose 1-phosphate + Orthophosphate (R09771, EC 3.1.3.83). Catalysed by D-glycero-D-manno-heptose 1,7-bisphosphate phosphatase: gmhB.
Step 4: D-glycero-alpha-D-manno-Heptose 1-phosphate => GDP-D-glycero-alpha-D-manno-heptose. Reaction R09772. No gene is listed for this step.

Further reactions
* UDP-N-acetyl-alpha-D-glucosamine => UDP-2-acetamido-2,6-dideoxy-beta-L-arabino-hexos-4-ulose. UDP-N-acetyl-alpha-D-glucosamine <=> UDP-2-acetamido-2,6-dideoxy-beta-L-arabino-hexos-4-ulose + H2O (R09697, EC 4.2.1.115). Catalysed by UDP-N-acetylglucosamine 4,6-dehydratase: pseB (KYK33_12470).
* Pseudaminic acid => CMP-pseudaminic acid. Pseudaminic acid + CTP <=> CMP-pseudaminic acid + Diphosphate (R09843, EC 2.7.7.81). Catalysed by pseudaminic acid cytidylyltransferase: pseF (KYK33_12480).
* D-Fructose 6-phosphate <=> D-Mannose 6-phosphate. D-Mannose 6-phosphate <=> D-Fructose 6-phosphate (R00772, EC 5.3.1.8). Catalysed by mannose-6-phosphate isomerase: manA (KYK33_13575).
* UDP-N-acetyl-alpha-D-glucosamine <=> UDP-N-acetyl-D-mannosamine (R00420, EC 5.1.3.14). Catalysed by UDP-N-acetylglucosamine 2-epimerase (non-hydrolysing): wecB (KYK33_17610).
* UDP-glucose <=> UDP-alpha-D-galactose (R00291, EC 5.1.3.2). Catalysed by UDP-glucose 4-epimerase: galE (KYK33_06105), galE (KYK33_18915).
* D-Glucose 1-phosphate => ADP-glucose. ATP + D-Glucose 1-phosphate <=> Diphosphate + ADP-glucose (R00948, EC 2.7.7.27). Catalysed by glucose-1-phosphate adenylyltransferase: glgC (KYK33_02860), glgC (KYK33_11010).
* dTDP-6-deoxy-beta-L-talose <=> dTDP-L-rhamnose (R10279, EC 5.1.3.25). Catalysed by dTDP-L-rhamnose 4-epimerase: KYK33_13480.
* alpha-D-Glucose 6-phosphate <=> D-Fructose 6-phosphate (R13199, EC 5.3.1.9). Catalysed by glucose-6-phosphate isomerase: pgi (KYK33_00465).
* N-Acetyl-D-glucosamine => N-Acetyl-alpha-D-glucosamine 1-phosphate. N-Acetyl-D-glucosamine + ATP <=> N-Acetyl-alpha-D-glucosamine 1-phosphate + ADP (R08968, EC 2.7.1.162, 2.7.1.-). Catalysed by N-acetylmuramate 1-kinase: KYK33_05080.
* D-Fructose => D-Fructose 6-phosphate. ATP + D-Fructose <=> ADP + D-Fructose 6-phosphate (R00760, EC 2.7.1.4). Catalysed by fructokinase: KYK33_06875, KYK33_16820.

Modules complete in this genome
* CMP-KDO biosynthesis, ribulose-5P => CMP-KDO (M00063)
* ADP-LDmanHep biosynthesis, sedoheptulose-7P => ADP-LDmanHep (M00064)
* UDP-Glc biosynthesis, Glc => UDP-Glc (M00549)
* UDP-Gal biosynthesis, Gal => UDP-Gal (M00554)
* dTDP-L-Rha biosynthesis, Glc-1P => dTDP-L-Rha (M00793)
* UDP-GlcNAc biosynthesis, prokaryotes, Fru-6P => UDP-GlcNAc (M00909)
* UDP-MurNAc biosynthesis, Fru-6P => UDP-MurNAc (M00995)
* UDP-GlcA/GalA biosynthesis, UDP-Glc => UDP-GlcA => UDP-GalA (M00999)
* UDP-QuiNAc biosynthesis, UDP-GlcNAc => UDP-QuiNAc (M01009)
* UDP-MurNAc biosynthesis, anhMurNAc => UDP-MurNAc (M00996)
